One subsystem of 1218173.9 (emmamglass/ProbioticsAndWomensHealth), a genome-scale metabolic model of Alkalihalobacillus alcalophilus ATCC 27647 = CGMCC 1.3604: 12 reactions and 14 genes.
The model file names no subsystems; reactions are grouped by the subsystem or pathway that their identifiers have in BiGG, VMH, KEGG or MetaCyc, so a group may be only a fragment of its pathway.
Gene identifiers with a prefix, such as azz:DEW08_08080, appear to be sequence matches in KEGG and can belong to other species.

1. (E)-4-hydroxy-3-methylbut-2-en-1-yl-diphosphate:oxidized ferredoxin, EC 1.17.7.1
   2-C-methyl-D-erythritol2-4-cyclodiphosphate + 2 Reducedferredoxin + 2 H+ ⇌ 1-Hydroxy-2-methyl-2-butenyl 4-diphosphate + 2 Oxidizedferredoxin + H2O  (cytosol)
   Genes: azz:DEW08_08080 or bpf:BpOF4_13850

2. (E)-4-hydroxy-3-methylbut-2-en-1-yl diphosphate reductase, EC 1.17.1.2
   NADH + H+ + 1-Hydroxy-2-methyl-2-butenyl 4-diphosphate → DMAPP + H2O + NAD  (cytosol)
   Genes: sth:STH1670 or piv:NCTC13079_00754 or bkw:BkAM31D_05470

3. Isopentenylpyrophosphate Isomerase, EC 5.3.3.2
   Isopentenyldiphosphate ⇌ DMAPP  (cytosol)
   Genes: psyn:E9099_14755

4. (2E,6E)-farnesyl diphosphate synthetase, EC 2.5.1.1
   Isopentenyldiphosphate + DMAPP → PPi + H+ + Geranyldiphosphate  (cytosol)
   Genes: bpf:BpOF4_01510

5. (2E,6E)-farnesyl diphosphate synthase, EC 2.5.1.10
   Geranyldiphosphate + Isopentenyldiphosphate → PPi + H+ + Farnesyldiphosphate  (cytosol)
   Genes: bpf:BpOF4_01510

6. Heppp Synthase, EC 2.5.1.30
   Farnesyldiphosphate + 4 Isopentenyldiphosphate → all-trans-Heptaprenyl diphosphate + 4 PPi + 4 H+  (cytosol)
   Genes: bpf:BpOF4_15395 or bkw:BkAM31D_10980

7. Trans,Trans-Farnesyl-Diphosphate:Isopentenyl-Diphosphate Farnesyltranstransferase, EC 2.5.1.29
   Isopentenyldiphosphate + Farnesyldiphosphate → PPi + H+ + Geranylgeranyl diphosphate  (cytosol)
   Genes: bpf:BpOF4_01510

8. (E)-4-hydroxy-3-methylbut-2-en-1-yl diphosphate reductase, EC 1.17.1.2
   NADPH + H+ + 1-Hydroxy-2-methyl-2-butenyl 4-diphosphate → Isopentenyldiphosphate + H2O + NADP  (cytosol)
   Genes: sth:STH1670 or piv:NCTC13079_00754 or bkw:BkAM31D_05470

9. Di-Trans,Poly-Cis-Decaprenyl-Diphosphate:Isopentenyl-Diphosphate, EC 2.5.1.31
   trans,trans,cis-Geranylgeranyl diphosphate + 7 Isopentenyldiphosphate → 7 PPi + 7 H+ + Bactoprenyl diphosphate  (cytosol)
   Genes: bpf:BpOF4_00025

10. 1-Deoxy-D-xylulose-5-phosphate isomeroreductase, EC 1.1.1.267
   2-C-methyl-D-erythritol4-phosphate + NADP ⇌ 1-deoxy-D-xylulose5-phosphate + NADPH + H+  (cytosol)
   Genes: psim:KR76_10670 or bpf:BpOF4_00015

11. Cdp-Me Kinase, EC 2.7.1.148
   4--cytidine5-diphospho-2-C-methyl-D-erythritol + ATP ⇌ 2-phospho-4--cytidine5-diphospho-2-C-methyl-D-erythritol + ADP + H+  (cytosol)
   Genes: bpf:BpOF4_08200

12. 2-C-methyl-D-erythritol 2,4-cyclodiphosphate synthase, EC 4.6.1.12
   CMP + 2-C-methyl-D-erythritol2-4-cyclodiphosphate → 2-phospho-4--cytidine5-diphospho-2-C-methyl-D-erythritol  (cytosol)
   Genes: meku:HUW50_09790

Subsystem: Terpenoid backbone biosynthesis